One subsystem of Thermotoga maritima MSB8 (ModelSEED/ProjectNotebooks), a genome-scale metabolic model of Thermotoga maritima MSB8: 5 reactions and 3 genes.
The model file names no subsystems; reactions are grouped by the subsystem or pathway that their identifiers have in BiGG, VMH, KEGG or MetaCyc, so a group may be only a fragment of its pathway.

1. sn-Glycero-3-phosphocholine glycerophosphohydrolase, EC 3.1.4.2, 3.1.4.46
   H2O + Glycerophosphocholine ⇌ Glycerol-3-phosphate + Choline  (cytosol)
   Genes: peg_1605

2. sn-Glycero-3-phosphoethanolamine glycerophosphohydrolase, EC 3.1.4.2, 3.1.4.46
   H2O + Glycerophosphoethanolamine ⇌ Glycerol-3-phosphate + Aminoethanol  (cytosol)
   Genes: peg_1605

3. sn-Glycerol-3-phosphate:NADP+ 2-oxidoreductase, EC 1.1.1.94
   Glycerol-3-phosphate + NADP ⇌ H+ + Glycerone-phosphate + NADPH  (cytosol)
   Genes: peg_373

4. sn-Glycerol-3-phosphate:NAD+ 2-oxidoreductase, EC 1.1.1.8, 1.1.1.94
   Glycerol-3-phosphate + NAD ⇌ H+ + Glycerone-phosphate + NADH  (cytosol)
   Genes: peg_373

5. sn-Glycerol-3-phosphate:(acceptor) 2-oxidoreductase, EC 1.1.5.3, 1.1.99.5
   Glycerol-3-phosphate + FAD ⇌ Glycerone-phosphate + FADH2  (cytosol)
   Genes: peg_1416

Subsystem: Glycerophospholipid metabolism